Lactobacillus paracasei strain RI-210 (Tjmoutinho/Lactobacillus): Reactions with no subsystem (part 1 of 2)
Organism: Lacticaseibacillus paracasei
295 reactions and 222 genes.

1. N-Acyl-L-aspartate amidohydrolase (rxn00390_c), EC 3.5.1.15
   H2O + N-Acyl-L-aspartate <=> L-Aspartate + Carboxylic acid  (cytosol)
   Genes: 1597__SBML_DOTjSBML_DOT__peg_._1283

2. aminopeptidase (rxn12637_c), EC 3.4.13.18
   H2O + gly-asp-L <=> Glycine + L-Aspartate  (cytosol)
   Genes: 1597__SBML_DOTjSBML_DOT__peg_._2621 or (1597__SBML_DOTjSBML_DOT__peg_._197 or 1597__SBML_DOTjSBML_DOT__peg_._276)

3. Gly-Phe aminopeptidase (rxn12846_c), EC 3.4.11.2
   H2O + Gly-Phe <=> Glycine + L-Phenylalanine  (cytosol)
   Genes: 1597__SBML_DOTjSBML_DOT__peg_._2621 or (1597__SBML_DOTjSBML_DOT__peg_._197 or 1597__SBML_DOTjSBML_DOT__peg_._276)

4. aminopeptidase (rxn12641_c), EC 3.4.13.18
   H2O + L-alanylglycine <=> Glycine + L-Alanine  (cytosol)
   Genes: 1597__SBML_DOTjSBML_DOT__peg_._2621 or (1597__SBML_DOTjSBML_DOT__peg_._197 or 1597__SBML_DOTjSBML_DOT__peg_._276)

5. Gly-Try aminopeptidase (rxn12847_c), EC 3.4.11.2
   H2O + Gly-Tyr <=> Glycine + L-Tyrosine  (cytosol)
   Genes: 1597__SBML_DOTjSBML_DOT__peg_._2621 or (1597__SBML_DOTjSBML_DOT__peg_._197 or 1597__SBML_DOTjSBML_DOT__peg_._276)

6. aminopeptidase (rxn12646_c), EC 3.4.13.18
   H2O + Gly-Gln <=> Glycine + L-Glutamine  (cytosol)
   Genes: 1597__SBML_DOTjSBML_DOT__peg_._2621 or (1597__SBML_DOTjSBML_DOT__peg_._197 or 1597__SBML_DOTjSBML_DOT__peg_._276)

7. Gly-Cys aminopeptidase (rxn12844_c), EC 3.4.11.2
   H2O + Gly-Cys <=> Glycine + L-Cysteine  (cytosol)
   Genes: 1597__SBML_DOTjSBML_DOT__peg_._2621 or (1597__SBML_DOTjSBML_DOT__peg_._197 or 1597__SBML_DOTjSBML_DOT__peg_._276)

8. methionyl aminopeptidase (rxn12634_c)
   H2O + gly-glu-L <=> L-Glutamate + Glycine  (cytosol)
   Genes: 1597__SBML_DOTjSBML_DOT__peg_._2621 or (1597__SBML_DOTjSBML_DOT__peg_._197 or 1597__SBML_DOTjSBML_DOT__peg_._276)

9. 10-Formyltetrahydrofolate:L-glutamate ligase (ADP-forming) (rxn01210_c), EC 6.3.2.12, 6.3.2.17
   ATP + L-Glutamate + 10-Formyltetrahydrofolate => ADP + Phosphate + H+ + 10-Formyl-THF-L-glutamate  (cytosol)
   Genes: 1597__SBML_DOTjSBML_DOT__peg_._1697 and 1597__SBML_DOTjSBML_DOT__peg_._1697

10. methionyl aminopeptidase (rxn12640_c)
   H2O + ala-L-glu-L <=> L-Glutamate + L-Alanine  (cytosol)
   Genes: 1597__SBML_DOTjSBML_DOT__peg_._2621 or (1597__SBML_DOTjSBML_DOT__peg_._197 or 1597__SBML_DOTjSBML_DOT__peg_._276)

11. 4-Hydroxy-L-glutamate:2-oxoglutarate aminotransferase (rxn02339_c), EC 2.6.1.23
   2-Oxoglutarate + 4-Hydroxy-L-glutamate <=> L-Glutamate + 4-Hydroxy-2-oxoglutarate  (cytosol)
   Genes: 1597__SBML_DOTjSBML_DOT__peg_._1460 or 1597__SBML_DOTjSBML_DOT__peg_._198

12. ATP:L-glutamate 1-phosphotransferase (rxn00181_c), EC 2.7.2.13
   ATP + L-Glutamate + H+ <=> ADP + L-Glutamyl 1-phosphate  (cytosol)
   Genes: 1597__SBML_DOTjSBML_DOT__peg_._2469

13. GramPositiveBiomass auto biomass (bio1)
   41.2914 ATP + 0.00793966 NAD + 0.00793966 NADP + 0.00793966 CoA + 0.00793966 FAD + 0.00793966 Pyridoxal phosphate + 0.00793966 S-Adenosyl-L-methionine + 0.261005 L-Glutamate + 0.00793966 Heme + 0.00793966 Mn2+ + 0.409331 Glycine + 0.00793966 Zn2+ + 0.267561 L-Alanine + 0.0424026 GTP + 0.323695 L-Lysine + 0.148326 L-Aspartate + 0.00793966 GSH + 0.00793966 Sulfate + 0.193398 L-Arginine + 0.0261242 CTP + 0.261005 L-Glutamine + 0.216753 L-Serine + 0.00793966 TPP + 0.00793966 Cu2+ + 0.113498 L-Methionine + 0.0282247 UTP + 0.00793966 Ca2+ + 0.0544956 L-Tryptophan + 0.176189 L-Phenylalanine + 41.257 H+ + 0.11104 L-Tyrosine + 0.056954 L-Cysteine + 0.00793966 Tetrahydrofolate + 0.00793966 Cl- + 0.34746 L-Leucine + 0.0144746 dATP + 0.00793966 Putrescine + 0.0819482 L-Histidine + 0.161028 L-Proline + 0.148326 L-Asparagine + 0.00793966 Co2+ + 0.307716 L-Valine + 0.186842 L-Threonine + 0.00793966 Calomide + 0.00793966 10-Formyltetrahydrofolate + 0.00793966 K+ + 0.00793966 Riboflavin + 0.0123999 dGTP + 0.00793966 Mg + 0.00793966 Spermidine + 0.270429 L-Isoleucine + 0.00793966 5-Methyltetrahydrofolate + 0.0123999 dCTP + 0.0144746 TTP + 0.00793966 Siroheme + 0.00180606 Bactoprenyl diphosphate + 0.00793966 Fe2+ + 0.00793966 fe3 + 0.00180606 tcam + 0.00793966 ACP + 0.00793966 2-Demethylmenaquinone 8 + 0.00793966 Menaquinone 8 + 0.00858713 phosphatidylethanolamine dioctadecanoyl + 0.00858713 Phosphatidylglycerol dioctadecanoyl + 0.00793966 Ubiquinone-8 + 0.00180606 Peptidoglycan polymer (n subunits) + 0.00180606 glycerol teichoic acid (n=45), linked, unsubstituted + 0.00180606 glycerol teichoic acid (n=45), linked, D-ala substituted + 0.00180606 glycerol teichoic acid (n=45), linked, glucose substituted + 0.00858713 Diisoheptadecanoylphosphatidylethanolamine + 0.00858713 Dianteisoheptadecanoylphosphatidylethanolamine + 0.00858713 Diisoheptadecanoylphosphatidylglycerol + 0.00858713 Dianteisoheptadecanoylphosphatidylglycerol + 0.00180606 Stearoyllipoteichoic acid (n=24), linked, unsubstituted + 0.00180606 Isoheptadecanoyllipoteichoic acid (n=24), linked, unsubstituted + 0.00180606 Anteisoheptadecanoyllipoteichoic acid (n=24), linked, unsubstituted + 0.00180606 Stearoyllipoteichoic acid (n=24), linked, glucose substituted + 0.00180606 Isoheptadecanoyllipoteichoic acid (n=24), linked, glucose substituted + 0.00180606 Anteisoheptadecanoyllipoteichoic acid (n=24), linked, glucose substituted + 0.00180606 Stearoyllipoteichoic acid (n=24), linked, N-acetyl-D-glucosamine + 0.00180606 Isoheptadecanoyllipoteichoic acid (n=24), linked, N-acetyl-D-glucosamine + 0.00180606 Anteisoheptadecanoyllipoteichoic acid (n=24), linked, N-acetyl-D-glucosamine + 0.00180606 Stearoyllipoteichoic acid (n=24), linked, D-alanine substituted + 0.00180606 Isoheptadecanoyllipoteichoic acid (n=24), linked, D-alanine substituted + 0.00180606 Anteisoheptadecanoyllipoteichoic acid (n=24), linked, D-alanine substituted + 0.00858713 Stearoylcardiolipin (B. subtilis) + 0.00858713 Isoheptadecanoylcardiolipin (B. subtilis) + 0.00858713 Anteisoheptadecanoylcardiolipin (B. subtilis) + Protein biosynthesis + DNA replication + RNA transcription => 45.354 H2O + 41.257 ADP + 41.2491 Phosphate + 0.184895 PPi + 0.00793966 Dimethylbenzimidazole + 0.00793966 Cobinamide + Biomass + 0.00793966 apo-ACP + 0.00722423 Peptidoglycan polymer (n-1 subunits)  (cytosol)

14. Peptidoglycan subunit synthesis (rxn10199_c)
   Undecaprenyl-diphospho-N-acetylmuramoyl--N-acetylglucosamine-L-ala-D-glu-meso-2-6-diaminopimeloyl-D-ala-D-ala + Peptidoglycan polymer (n-1 subunits) <=> Bactoprenyl diphosphate + Peptidoglycan polymer (n subunits)  (cytosol)
   Genes: 1597__SBML_DOTjSBML_DOT__peg_._1465 or 1597__SBML_DOTjSBML_DOT__peg_._358 or 1597__SBML_DOTjSBML_DOT__peg_._669

15. Teichoic acid (glucose substituted) export (rxn10195_c), EC 3.6.3.40
   Prenol-45n teichoic acid-glucose substituted + Peptidoglycan polymer (n-1 subunits) => H+ + Undecaprenylphosphate + glycerol teichoic acid (n=45), linked, glucose substituted  (cytosol)

16. Teichoic acid (D-alanine substituted) export (rxn10196_c), EC 3.6.3.40
   Prenol-45n teichoic acid-alanine substituted + Peptidoglycan polymer (n-1 subunits) => H+ + Undecaprenylphosphate + glycerol teichoic acid (n=45), linked, D-ala substituted  (cytosol)

17. Teichoic acid (unsubstituted) export (rxn10194_c), EC 3.6.3.40
   Prenol-45n teichoic acid + Peptidoglycan polymer (n-1 subunits) => H+ + Undecaprenylphosphate + glycerol teichoic acid (n=45), linked, unsubstituted  (cytosol)

18. methionyl aminopeptidase (rxn12644_c)
   H2O + ala-L-Thr-L <=> L-Alanine + L-Threonine  (cytosol)
   Genes: 1597__SBML_DOTjSBML_DOT__peg_._2621 or (1597__SBML_DOTjSBML_DOT__peg_._197 or 1597__SBML_DOTjSBML_DOT__peg_._276)

19. aminopeptidase (rxn12639_c), EC 3.4.13.18
   H2O + Ala-Gln <=> L-Alanine + L-Glutamine  (cytosol)
   Genes: 1597__SBML_DOTjSBML_DOT__peg_._2621 or (1597__SBML_DOTjSBML_DOT__peg_._197 or 1597__SBML_DOTjSBML_DOT__peg_._276)

20. aminopeptidase (rxn12633_c), EC 3.4.13.18
   H2O + ala-L-asp-L <=> L-Alanine + L-Aspartate  (cytosol)
   Genes: 1597__SBML_DOTjSBML_DOT__peg_._2621 or (1597__SBML_DOTjSBML_DOT__peg_._197 or 1597__SBML_DOTjSBML_DOT__peg_._276)

21. aminopeptidase (rxn12642_c), EC 3.4.13.18
   H2O + Ala-His <=> L-Alanine + L-Histidine  (cytosol)
   Genes: 1597__SBML_DOTjSBML_DOT__peg_._2621 or (1597__SBML_DOTjSBML_DOT__peg_._197 or 1597__SBML_DOTjSBML_DOT__peg_._276)

22. methionyl aminopeptidase (rxn12636_c)
   H2O + H+ + met-L-ala-L <=> L-Alanine + L-Methionine  (cytosol)
   Genes: 1597__SBML_DOTjSBML_DOT__peg_._2621 or (1597__SBML_DOTjSBML_DOT__peg_._197 or 1597__SBML_DOTjSBML_DOT__peg_._276)

23. aminopeptidase (rxn12635_c), EC 3.4.13.18
   H2O + Gly-Met <=> Glycine + L-Methionine  (cytosol)
   Genes: 1597__SBML_DOTjSBML_DOT__peg_._2621 or (1597__SBML_DOTjSBML_DOT__peg_._197 or 1597__SBML_DOTjSBML_DOT__peg_._276)

24. Gly-Leu aminopeptidase (rxn12845_c), EC 3.4.11.2
   H2O + Gly-Leu <=> Glycine + L-Leucine  (cytosol)
   Genes: 1597__SBML_DOTjSBML_DOT__peg_._2621 or (1597__SBML_DOTjSBML_DOT__peg_._197 or 1597__SBML_DOTjSBML_DOT__peg_._276)

25. Glycodeoxycholate amidohydrolase (rxn03094_c), EC 3.5.1.24
   H2O + Glycodeoxycholate <=> Glycine + Deoxycholate  (cytosol)
   Genes: 1597__SBML_DOTjSBML_DOT__peg_._2594 or 1597__SBML_DOTjSBML_DOT__peg_._52

26. methionyl aminopeptidase (rxn12645_c)
   H2O + gly-asn-L <=> Glycine + L-Asparagine  (cytosol)
   Genes: 1597__SBML_DOTjSBML_DOT__peg_._2621 or (1597__SBML_DOTjSBML_DOT__peg_._197 or 1597__SBML_DOTjSBML_DOT__peg_._276)

27. Taurodeoxycholate amidohydrolase (rxn03095_c), EC 3.5.1.24
   H2O + Taurodeoxycholate <=> Taurine + Deoxycholate  (cytosol)
   Genes: 1597__SBML_DOTjSBML_DOT__peg_._2594 or 1597__SBML_DOTjSBML_DOT__peg_._52

28. N(alpha)-Benzyloxycarbonyl-L-leucine urethanehydrolase (rxn01854_c), EC 3.5.1.64
   H2O + H+ + N(alpha)-Benzyloxycarbonyl-L-leucine <=> CO2 + L-Leucine + Phenylcarbinol  (cytosol)
   Genes: 1597__SBML_DOTjSBML_DOT__peg_._2693

29. L-Histidinol:NAD+ oxidoreductase (rxn00859_c), EC 1.1.1.23
   H2O + 2 NAD + L-Histidinol <=> 2 NADH + 3 H+ + L-Histidine  (cytosol)
   Genes: 1597__SBML_DOTjSBML_DOT__peg_._1514

30. thiazole phosphate synthesis (rxn09310_c)
   ATP + L-Tyrosine + L-Cysteine + 1-deoxy-D-xylulose5-phosphate => H2O + CO2 + PPi + AMP + L-Alanine + 2 H+ + 4-Methyl-5--2-phosphoethyl-thiazole + 4-Hydroxy-benzylalcohol  (cytosol)
   Genes: 1597__SBML_DOTjSBML_DOT__peg_._1659

31. O-Acylcarnitine acylhydrolase (rxn06062_c), EC 3.1.1.28
   H2O + O-Acylcarnitine <=> Carboxylic acid + H+ + Carnitine  (cytosol)
   Genes: 1597__SBML_DOTjSBML_DOT__peg_._2530

32. Acyl-CoA hydrolase (rxn05824_c), EC 3.1.2.18, 3.1.2.19, 3.1.2.20
   H2O + Acyl-CoA <=> CoA + Carboxylic acid + 2 H+  (cytosol)
   Genes: 1597__SBML_DOTjSBML_DOT__peg_._2849

33. palmitoyl-lipoteichoic acid synthesis (n=24), linked, glucose substituted (rxn10298_c), EC 2.4.1.52
   24 UDP-glucose + Palmitoyllipoteichoic acid (n=24), linked, unsubstituted <=> 24 UDP + Palmitoyllipoteichoic acid (n=24), linked, glucose substituted  (cytosol)
   Genes: 1597__SBML_DOTjSBML_DOT__peg_._1401 or 1597__SBML_DOTjSBML_DOT__peg_._1402 or 1597__SBML_DOTjSBML_DOT__peg_._2545 or 1597__SBML_DOTjSBML_DOT__peg_._2546

34. FACOAL160(ISO) (rxn05250_c), EC 6.2.1.3
   ATP + CoA + fa6 => PPi + AMP + fa6coa  (cytosol)
   Genes: 1597__SBML_DOTjSBML_DOT__peg_._2775

35. 14-methyl-pentadecanoyl-ACP:[acyl-carrier-protein] transferase (rxn05456_c), EC 2.3.1.0
   CoA + 2 H+ + 14-methyl-pentadecanoyl-ACP <=> fa6coa + ACP  (cytosol)
   Genes: 1597__SBML_DOTjSBML_DOT__peg_._2281

36. [Acyl-carrier-protein] acetyltransferase (rxn05457_c)
   CoA + Myristoyl-ACP <=> Myristoyl-CoA + ACP  (cytosol)
   Genes: 1597__SBML_DOTjSBML_DOT__peg_._2281

37. stearyl-ACP:[acyl-carrier-protein] transferase (rxn05459_c), EC 2.3.1.3
   CoA + H+ + Octodecanoyl-ACP <=> strcoa + ACP  (cytosol)
   Genes: 1597__SBML_DOTjSBML_DOT__peg_._2281

38. 13-methyl-tetra-decanoyl-ACP:[acyl-carrier-protein] transferase (rxn05453_c), EC 2.3.1.0
   CoA + 2 H+ + 13-methyl-tetra-decanoyl-ACP <=> fa3coa + ACP  (cytosol)
   Genes: 1597__SBML_DOTjSBML_DOT__peg_._2281

39. 2-methylbutanoyl-CoA:[acyl-carrier-protein] transferase (rxn05358_c), EC 2.3.1.0
   2-Methylbutyryl-CoA + ACP <=> CoA + H+ + 2-methylbutyryl-ACP  (cytosol)
   Genes: 1597__SBML_DOTjSBML_DOT__peg_._2281

40. 4-methyl-3-oxo-hexanoyl-ACP:malonyl-[acyl-carrier-protein] C-acyltransferase (decarboxylating) (rxn05359_c), EC 2.3.1.0
   Malonyl-acyl-carrierprotein- + 2-methylbutyryl-ACP => CO2 + ACP + 4-methyl-3-oxo-hexanoyl-ACP  (cytosol)
   Genes: 1597__SBML_DOTjSBML_DOT__peg_._2278 and 1597__SBML_DOTjSBML_DOT__peg_._2283

41. 2-methylpropionyl-CoA:[acyl-carrier-protein] transferase (rxn05408_c), EC 2.3.1.0
   Isobutyryl-CoA + ACP <=> CoA + H+ + isobutyryl-ACP  (cytosol)
   Genes: 1597__SBML_DOTjSBML_DOT__peg_._2281

42. 2-methylpropionyl-ACP:malonyl-[acyl-carrier-protein] C-acyltransferase (decarboxylating) (rxn05409_c), EC 2.3.1.0
   Malonyl-acyl-carrierprotein- + isobutyryl-ACP => CO2 + ACP + 4-methyl-3-oxo-pentanoyl-ACP  (cytosol)
   Genes: 1597__SBML_DOTjSBML_DOT__peg_._2278 and 1597__SBML_DOTjSBML_DOT__peg_._2283

43. 14-methyl-hexa-decanoyl-ACP:[acyl-carrier-protein] transferase (rxn05452_c), EC 2.3.1.0
   CoA + 2 H+ + 14-methyl-hexa-decanoyl-ACP <=> fa12coa + ACP  (cytosol)
   Genes: 1597__SBML_DOTjSBML_DOT__peg_._2281

44. anteisoheptadecanoyl-glycerol-3-phosphate O-acyltransferase (rxn10206_c), EC 2.3.1.15
   Glycerol-3-phosphate + fa12coa => CoA + 1-anteisoheptadecanoyl-sn-glycerol 3-phosphate  (cytosol)

45. anteisoheptadecanoyl-1-acylglycerol-3-phosphate O-acyltransferase (rxn10215_c), EC 2.3.1.51
   fa12coa + 1-anteisoheptadecanoyl-sn-glycerol 3-phosphate => CoA + H+ + 1,2-dianteisoheptadecanoyl-sn-glycerol 3-phosphate  (cytosol)

46. anteisoheptadecanoyl-Diacylglycerol kinase (rxn10254_c), EC 2.7.1.107
   ATP + 1,2-Dianteisoheptadecanoyl-sn-glycerol <=> ADP + 1,2-dianteisoheptadecanoyl-sn-glycerol 3-phosphate  (cytosol)
   Genes: 1597__SBML_DOTjSBML_DOT__peg_._1433

47. anteisoheptadecanoyl-phosphatidate cytidylyltransferase (rxn10221_c), EC 2.7.7.41
   CTP + 1,2-dianteisoheptadecanoyl-sn-glycerol 3-phosphate <=> PPi + H+ + CDP-1,2-dianteisoheptadecanoylglycerol  (cytosol)
   Genes: 1597__SBML_DOTjSBML_DOT__peg_._213

48. anteisoheptadecanoyl-CDPdiacylglycerol:sn-glycerol-3-phosphate 3-phosphatidyltransferase (rxn10260_c), EC 2.7.8.5
   Glycerol-3-phosphate + CDP-1,2-dianteisoheptadecanoylglycerol <=> CMP + Dianteisoheptadecanoylphosphatidylglycerophosphate  (cytosol)
   Genes: 1597__SBML_DOTjSBML_DOT__peg_._2517

49. anteisoheptadecanoyl-Phosphatidylglycerophosphate phosphohydrolase (rxn10266_c), EC 3.1.3.27
   H2O + Dianteisoheptadecanoylphosphatidylglycerophosphate => Phosphate + H+ + Dianteisoheptadecanoylphosphatidylglycerol  (cytosol)

50. anteisoheptadecanoyl-cardiolipin synthase (rxn10338_c)
   2 Dianteisoheptadecanoylphosphatidylglycerol => Glycerol + Anteisoheptadecanoylcardiolipin (B. subtilis)  (cytosol)

51. Glycerophosphodiester phosphodiesterase (Glycerophosphoglycerol) (rxn08669_c), EC 3.1.4.46
   H2O + Glycerophosphoglycerol <=> H+ + Glycerol-3-phosphate + Glycerol  (cytosol)
   Genes: 1597__SBML_DOTjSBML_DOT__peg_._1291 or 1597__SBML_DOTjSBML_DOT__peg_._366 or 1597__SBML_DOTjSBML_DOT__peg_._665

52. isopentadecanoyl-CDPdiacylglycerol:sn-glycerol-3-phosphate 3-phosphatidyltransferase (rxn10262_c), EC 2.7.8.5
   Glycerol-3-phosphate + CDP-1,2-diisopentadecanoylglycerol <=> CMP + Diisopentadecanoylphosphatidylglycerophosphate  (cytosol)
   Genes: 1597__SBML_DOTjSBML_DOT__peg_._2517

53. anteisopentadecanoyl-CDPdiacylglycerol:sn-glycerol-3-phosphate 3-phosphatidyltransferase (rxn10263_c), EC 2.7.8.5
   Glycerol-3-phosphate + CDP-1,2-dianteisopentadecanoylglycerol <=> CMP + Dianteisopentadecanoylphosphatidylglycerophosphate  (cytosol)
   Genes: 1597__SBML_DOTjSBML_DOT__peg_._2517

54. Phosphatidylglycerol synthase (n-C16:0) (rxn09111_c), EC 2.7.8.5
   Glycerol-3-phosphate + CDP-1,2-dihexadecanoylglycerol <=> CMP + Phosphatidylglycerophosphate dihexadecanoyl  (cytosol)
   Genes: 1597__SBML_DOTjSBML_DOT__peg_._2517

55. Phosphatidylglycerol synthase (n-C18:1) (rxn09114_c), EC 2.7.8.5
   Glycerol-3-phosphate + CDP-1,2-dioctadec-11-enoylglycerol <=> CMP + Phosphatidylglycerophosphate dioctadec-11-enoyl  (cytosol)
   Genes: 1597__SBML_DOTjSBML_DOT__peg_._2517

56. isohexadecanoyl-CDPdiacylglycerol:sn-glycerol-3-phosphate 3-phosphatidyltransferase (rxn10264_c), EC 2.7.8.5
   Glycerol-3-phosphate + CDP-1,2-diisohexadecanoylglycerol <=> CMP + Diisohexadecanoylphosphatidylglycerophosphate  (cytosol)
   Genes: 1597__SBML_DOTjSBML_DOT__peg_._2517

57. glycerol-3-phosphate dehydrogenase (menaquinone-8) (rxn08557_c), EC 1.1.99.5
   Glycerol-3-phosphate + Menaquinone 8 => Glycerone-phosphate + Menaquinol 8  (cytosol)
   Genes: 1597__SBML_DOTjSBML_DOT__peg_._841

58. Phosphatidylglycerol synthase (n-C18:0) (rxn09113_c), EC 2.7.8.5
   Glycerol-3-phosphate + CDP-1,2-dioctadecanoylglycerol <=> CMP + Phosphatidylglycerophosphate dioctadecanoyl  (cytosol)
   Genes: 1597__SBML_DOTjSBML_DOT__peg_._2517

59. Phosphatidylglycerol synthase (n-C14:1) (rxn09110_c), EC 2.7.8.5
   Glycerol-3-phosphate + CDP-1,2-ditetradec-7-enoylglycerol <=> CMP + Phosphatidylglycerophosphate ditetradec-7-enoyl  (cytosol)
   Genes: 1597__SBML_DOTjSBML_DOT__peg_._2517

60. Phosphatidylglycerol synthase (n-C14:0) (rxn09109_c), EC 2.7.8.5
   Glycerol-3-phosphate + CDP-1,2-ditetradecanoylglycerol <=> CMP + Phosphatidylglycerophosphate ditetradecanoyl  (cytosol)
   Genes: 1597__SBML_DOTjSBML_DOT__peg_._2517

61. isoheptadecanoyl-CDPdiacylglycerol:sn-glycerol-3-phosphate 3-phosphatidyltransferase (rxn10259_c), EC 2.7.8.5
   Glycerol-3-phosphate + CDP-1,2-diisoheptadecanoylglycerol <=> CMP + Diisoheptadecanoylphosphatidylglycerophosphate  (cytosol)
   Genes: 1597__SBML_DOTjSBML_DOT__peg_._2517

62. isoheptadecanoyl-Phosphatidylglycerophosphate phosphohydrolase (rxn10265_c), EC 3.1.3.27
   H2O + Diisoheptadecanoylphosphatidylglycerophosphate => Phosphate + H+ + Diisoheptadecanoylphosphatidylglycerol  (cytosol)

63. isoheptadecanoyl-cardiolipin synthase (rxn10337_c)
   2 Diisoheptadecanoylphosphatidylglycerol => Glycerol + Isoheptadecanoylcardiolipin (B. subtilis)  (cytosol)

64. isotetradecanoyl-CDPdiacylglycerol:sn-glycerol-3-phosphate 3-phosphatidyltransferase (rxn10261_c), EC 2.7.8.5
   Glycerol-3-phosphate + CDP-1,2-diisotetradecanoylglycerol <=> CMP + Diisotetradecanoylphosphatidylglycerophosphate  (cytosol)
   Genes: 1597__SBML_DOTjSBML_DOT__peg_._2517

65. Phosphatidylglycerol synthase (n-C12:0) (rxn09108_c), EC 2.7.8.5
   Glycerol-3-phosphate + CDP-1,2-didodecanoylglycerol <=> CMP + Phosphatidylglycerophosphate didodecanoyl  (cytosol)
   Genes: 1597__SBML_DOTjSBML_DOT__peg_._2517

66. Phosphatidylglycerol synthase (n-C16:1) (rxn09112_c), EC 2.7.8.5
   Glycerol-3-phosphate + CDP-1,2-dihexadec-9-enoylglycerol <=> CMP + Phosphatidylglycerophosphate dihexadec-9-enoyl  (cytosol)
   Genes: 1597__SBML_DOTjSBML_DOT__peg_._2517

67. isoheptadecanoyl-glycerol-3-phosphate O-acyltransferase (rxn10205_c), EC 2.3.1.15
   Glycerol-3-phosphate + fa11coa => CoA + 1-isoheptadecanoyl-sn-glycerol 3-phosphate  (cytosol)

68. isoheptadecanoyl-1-acylglycerol-3-phosphate O-acyltransferase (rxn10214_c), EC 2.3.1.51
   fa11coa + 1-isoheptadecanoyl-sn-glycerol 3-phosphate => CoA + H+ + 1,2-diisoheptadecanoyl-sn-glycerol 3-phosphate  (cytosol)

69. isoheptadecanoyl-Diacylglycerol kinase (rxn10253_c), EC 2.7.1.107
   ATP + 1,2-Diisoheptadecanoyl-sn-glycerol <=> ADP + 1,2-diisoheptadecanoyl-sn-glycerol 3-phosphate  (cytosol)
   Genes: 1597__SBML_DOTjSBML_DOT__peg_._1433

70. isoheptadecanoyl-phosphatidate cytidylyltransferase (rxn10220_c), EC 2.7.7.41
   CTP + 1,2-diisoheptadecanoyl-sn-glycerol 3-phosphate <=> PPi + H+ + CDP-1,2-diisoheptadecanoylglycerol  (cytosol)
   Genes: 1597__SBML_DOTjSBML_DOT__peg_._213

71. isoheptadecanoyl-CDPdiacylglycerol-serine O-phosphatidyltransferase (rxn10226_c), EC 2.7.8.8
   L-Serine + CDP-1,2-diisoheptadecanoylglycerol => CMP + 2 H+ + Diisoheptadecanoylphosphatidylserine  (cytosol)

72. isoheptadecanoyl-phosphatidylserine decarboxylase (rxn10232_c), EC 4.1.1.65
   2 H+ + Diisoheptadecanoylphosphatidylserine => CO2 + Diisoheptadecanoylphosphatidylethanolamine  (cytosol)

73. Lysophospholipase L2 (2-acylglycerophosphotidate, n-C18:0) (rxn08822_c), EC 3.1.1.5
   2 H+ + Glycerol-3-phosphate + ocdca => H2O + 2-octadecanoyl-sn-glycerol 3-phosphate  (cytosol)

74. Phospholipase A1 (phosphatidate, n-C18:0) (periplasm) (rxn09128_c), EC 3.1.1.32
   H+ + ocdca + 2-octadecanoyl-sn-glycerol 3-phosphate => H2O + 1,2-dioctadecanoyl-sn-glycerol 3-phosphate  (cytosol)

75. CDP-diacylglycerol synthetase (n-C18:0) (rxn08311_c), EC 2.7.7.41
   CTP + 1,2-dioctadecanoyl-sn-glycerol 3-phosphate <=> PPi + H+ + CDP-1,2-dioctadecanoylglycerol  (cytosol)
   Genes: 1597__SBML_DOTjSBML_DOT__peg_._213

76. diacylglycerol kinase (n-C18:0) (rxn08299_c), EC 2.7.1.107
   ATP + 1,2-Diacyl-sn-glycerol dioctadecanoyl <=> ADP + 1,2-dioctadecanoyl-sn-glycerol 3-phosphate  (cytosol)
   Genes: 1597__SBML_DOTjSBML_DOT__peg_._1433

77. anteisoheptadecanoyl-CDPdiacylglycerol-serine O-phosphatidyltransferase (rxn10227_c), EC 2.7.8.8
   L-Serine + CDP-1,2-dianteisoheptadecanoylglycerol => CMP + 2 H+ + Dianteisoheptadecanoylphosphatidylserine  (cytosol)

78. anteisoheptadecanoyl-phosphatidylserine decarboxylase (rxn10233_c), EC 4.1.1.65
   2 H+ + Dianteisoheptadecanoylphosphatidylserine => CO2 + Dianteisoheptadecanoylphosphatidylethanolamine  (cytosol)

79. 12-methyl-tetra-decanoyl-ACP:[acyl-carrier-protein] transferase (rxn05451_c), EC 2.3.1.0
   CoA + 2 H+ + 12-methyl-tetra-decanoyl-ACP <=> fa4coa + ACP  (cytosol)
   Genes: 1597__SBML_DOTjSBML_DOT__peg_._2281

80. 12-methyl-tridecanoyl-ACP:[acyl-carrier-protein] transferase (rxn05455_c), EC 2.3.1.0
   CoA + 2 H+ + 12-methyl-tridecanoyl-ACP <=> fa1coa + ACP  (cytosol)
   Genes: 1597__SBML_DOTjSBML_DOT__peg_._2281

81. 15-methyl-hexa-decanoyl-ACP:[acyl-carrier-protein] transferase (rxn05454_c), EC 2.3.1.0
   CoA + 2 H+ + 15-methyl-hexa-decanoyl-ACP <=> fa11coa + ACP  (cytosol)
   Genes: 1597__SBML_DOTjSBML_DOT__peg_._2281

82. 3-methylbutanoyl-CoA:[acyl-carrier-protein] transferase (rxn05383_c), EC 2.3.1.0
   Isovaleryl-CoA + ACP <=> CoA + H+ + isovaleryl-ACP  (cytosol)
   Genes: 1597__SBML_DOTjSBML_DOT__peg_._2281

83. 3-methylbutanoyl-ACP:malonyl-[acyl-carrier-protein] C-acyltransferase (decarboxylating) (rxn05384_c), EC 2.3.1.0
   Malonyl-acyl-carrierprotein- + isovaleryl-ACP => CO2 + ACP + 5-methyl-3-oxo-hexanoyl-ACP  (cytosol)
   Genes: 1597__SBML_DOTjSBML_DOT__peg_._2278 and 1597__SBML_DOTjSBML_DOT__peg_._2283

84. 5-methyl-3-oxo-hexanoyl-ACP:NADP+ oxidoreductase (rxn05385_c), EC 1.1.1.0
   NADPH + H+ + 5-methyl-3-oxo-hexanoyl-ACP => NADP + 5-methyl-3-hydroxy-hexanoyl-ACP  (cytosol)

85. 5-methyl-3-hydroxy-hexanoyl-ACP hydro-lyase (rxn05386_c), EC 4.2.1.0
   5-methyl-3-hydroxy-hexanoyl-ACP => H2O + 5-methyl-trans-hex-2-enoyl-ACP  (cytosol)

86. 5-methyl-trans-hex-2-enoyl-ACP:NADP+ oxidoreductase (A-specific) (rxn05387_c), EC 1.3.1.0
   NADPH + H+ + 5-methyl-trans-hex-2-enoyl-ACP => NADP + 5-methyl-hexanoyl-ACP  (cytosol)

87. 5-methyl-hexanoyl-ACP:malonyl-[acyl-carrier-protein] C-acyltransferase (decarboxylating) (rxn05388_c), EC 2.3.1.0
   Malonyl-acyl-carrierprotein- + 5-methyl-hexanoyl-ACP => CO2 + ACP + 7-methyl-3-oxo-octanoyl-ACP  (cytosol)
   Genes: 1597__SBML_DOTjSBML_DOT__peg_._2278 and 1597__SBML_DOTjSBML_DOT__peg_._2283

88. 7-methyl-3-oxo-octanoyl-ACP:NADP+ oxidoreductase (rxn05389_c), EC 1.1.1.0
   NADPH + H+ + 7-methyl-3-oxo-octanoyl-ACP => NADP + 7-methyl-3-hydroxy-octanoyl-ACP  (cytosol)

89. 7-methyl-3-hydroxy-octanoyl-ACP hydro-lyase (rxn05390_c), EC 4.2.1.0
   7-methyl-3-hydroxy-octanoyl-ACP => H2O + 7-methyl-trans-oct-2-enoyl-ACP  (cytosol)

90. 7-methyl-trans-oct-2-enoyl-ACP:NADP+ oxidoreductase (A-specific) (rxn05391_c), EC 1.3.1.0
   NADPH + H+ + 7-methyl-trans-oct-2-enoyl-ACP => NADP + 7-methyl-octanoyl-ACP  (cytosol)

91. 7-methyl-octanoyl-ACP:malonyl-[acyl-carrier-protein] C-acyltransferase (decarboxylating) (rxn05392_c), EC 2.3.1.0
   Malonyl-acyl-carrierprotein- + 7-methyl-octanoyl-ACP => CO2 + ACP + 9-methyl-3-oxo-decanoyl-ACP  (cytosol)
   Genes: 1597__SBML_DOTjSBML_DOT__peg_._2278 and 1597__SBML_DOTjSBML_DOT__peg_._2283

92. 9-methyl-3-oxo-decanoyl-ACP:NADP+ oxidoreductase (rxn05393_c), EC 1.1.1.0
   NADPH + H+ + 9-methyl-3-oxo-decanoyl-ACP => NADP + 9-methyl-3-hydroxy-decanoyl-ACP  (cytosol)

93. 9-methyl-3-hydroxy-decanoyl-ACP hydro-lyase (rxn05394_c), EC 4.2.1.0
   9-methyl-3-hydroxy-decanoyl-ACP => H2O + 9-methyl-trans-dec-2-enoyl-ACP  (cytosol)

94. 9-methyl-trans-dec-2-enoyl-ACP:NADP+ oxidoreductase (A-specific) (rxn05395_c), EC 1.3.1.0
   NADPH + H+ + 9-methyl-trans-dec-2-enoyl-ACP => NADP + 9-methyl-decanoyl-ACP  (cytosol)

95. 9-methyl-decanoyl-ACP:malonyl-[acyl-carrier-protein] C-acyltransferase (decarboxylating) (rxn05396_c), EC 2.3.1.0
   Malonyl-acyl-carrierprotein- + 9-methyl-decanoyl-ACP => CO2 + ACP + 11-methyl-3-oxo-dodecanoyl-ACP  (cytosol)
   Genes: 1597__SBML_DOTjSBML_DOT__peg_._2278 and 1597__SBML_DOTjSBML_DOT__peg_._2283

96. 11-methyl-3-oxo-dodecanoyl-ACP:NADP+ oxidoreductase (rxn05397_c), EC 1.1.1.0
   NADPH + H+ + 11-methyl-3-oxo-dodecanoyl-ACP => NADP + 11-methyl-3-hydroxy-dodecanoyl-ACP  (cytosol)

97. 11-methyl-3-hydroxy-dodecanoyl-ACP hydro-lyase (rxn05398_c), EC 4.2.1.0
   11-methyl-3-hydroxy-dodecanoyl-ACP => H2O + 11-methyl-trans-dodec-2-enoyl-ACP  (cytosol)

98. 11-methyl-trans-dodec-2-enoyl-ACP:NADP+ oxidoreductase (A-specific) (rxn05399_c), EC 1.3.1.0
   NADPH + H+ + 11-methyl-trans-dodec-2-enoyl-ACP => NADP + 11-methyl-dodecanoyl-ACP  (cytosol)

99. 11-methyl-dodecanoyl-ACP:malonyl-[acyl-carrier-protein] C-acyltransferase (decarboxylating) (rxn05400_c), EC 2.3.1.0
   Malonyl-acyl-carrierprotein- + 11-methyl-dodecanoyl-ACP => CO2 + ACP + 13-methyl-3-oxo-tetra-decanoyl-ACP  (cytosol)
   Genes: 1597__SBML_DOTjSBML_DOT__peg_._2278 and 1597__SBML_DOTjSBML_DOT__peg_._2283

100. 13-methyl-3-oxo-tetra-decanoyl-ACP:NADP+ oxidoreductase (rxn05401_c), EC 1.1.1.0
   NADPH + H+ + 13-methyl-3-oxo-tetra-decanoyl-ACP => NADP + 13-methyl-3-hydroxy-tetra-decanoyl-ACP  (cytosol)

101. 13-methyl-3-hydroxy-tetra-decanoyl-ACP hydro-lyase (rxn05402_c), EC 4.2.1.0
   13-methyl-3-hydroxy-tetra-decanoyl-ACP => H2O + 13-methyl-trans-tetra-dec-2-enoyl-ACP  (cytosol)

102. 13-methyl-trans-tetra-dec-2-enoyl-ACP:NADP+ oxidoreductase (A-specific) (rxn05403_c), EC 1.3.1.0
   NADPH + H+ + 13-methyl-trans-tetra-dec-2-enoyl-ACP => NADP + 13-methyl-tetra-decanoyl-ACP  (cytosol)

103. 13-methyl-tetra-decanoyl-ACP:malonyl-[acyl-carrier-protein] C-acyltransferase (decarboxylating) (rxn05404_c), EC 2.3.1.0
   Malonyl-acyl-carrierprotein- + 13-methyl-tetra-decanoyl-ACP => CO2 + ACP + 15-methyl-3-oxo-hexa-decanoyl-ACP  (cytosol)
   Genes: 1597__SBML_DOTjSBML_DOT__peg_._2278 and 1597__SBML_DOTjSBML_DOT__peg_._2283

104. 15-methyl-3-oxo-hexa-decanoyl-ACP:NADP+ oxidoreductase (rxn05405_c), EC 1.1.1.0
   NADPH + H+ + 15-methyl-3-oxo-hexa-decanoyl-ACP => NADP + 15-methyl-3-hydroxy-hexa-decanoyl-ACP  (cytosol)

105. 15-methyl-3-hydroxy-hexa-decanoyl-ACP hydro-lyase (rxn05406_c), EC 4.2.1.0
   15-methyl-3-hydroxy-hexa-decanoyl-ACP => H2O + 15-methyl-trans-hexa-dec-2-enoyl-ACP  (cytosol)

106. 15-methyl-trans-hexa-dec-2-enoyl-ACP:NADP+ oxidoreductase (A-specific) (rxn05407_c), EC 1.3.1.0
   NADPH + H+ + 15-methyl-trans-hexa-dec-2-enoyl-ACP => NADP + 15-methyl-hexa-decanoyl-ACP  (cytosol)

107. 4-methyl-3-oxo-hexanoyl-ACP:NADP+ oxidoreductase (rxn05360_c), EC 1.1.1.0
   NADPH + H+ + 4-methyl-3-oxo-hexanoyl-ACP => NADP + 4-methyl-3-hydroxy-hexanoyl-ACP  (cytosol)

108. 4-methyl-3-hydroxy-hexanoyl-ACP hydro-lyase (rxn05361_c), EC 4.2.1.0
   4-methyl-3-hydroxy-hexanoyl-ACP => H2O + 4-methyl-trans-hex-2-enoyl-ACP  (cytosol)

109. 4-methyl-trans-hex-2-enoyl-ACP:NADP+ oxidoreductase (A-specific) (rxn05362_c), EC 1.3.1.0
   NADPH + H+ + 4-methyl-trans-hex-2-enoyl-ACP => NADP + 4-methyl-hexanoyl-ACP  (cytosol)

110. 4-methyl-hexanoyl-ACP:malonyl-[acyl-carrier-protein] C-acyltransferase (decarboxylating) (rxn05363_c), EC 2.3.1.0
   Malonyl-acyl-carrierprotein- + 4-methyl-hexanoyl-ACP => CO2 + ACP + 6-methyl-3-oxo-octanoyl-ACP  (cytosol)
   Genes: 1597__SBML_DOTjSBML_DOT__peg_._2278 and 1597__SBML_DOTjSBML_DOT__peg_._2283

111. 6-methyl-3-oxo-octanoyl-ACP:NADP+ oxidoreductase (rxn05364_c), EC 1.1.1.0
   NADPH + H+ + 6-methyl-3-oxo-octanoyl-ACP => NADP + 6-methyl-3-hydroxy-octanoyl-ACP  (cytosol)

112. 6-methyl-3-hydroxy-octanoyl-ACP hydro-lyase (rxn05365_c), EC 4.2.1.0
   6-methyl-3-hydroxy-octanoyl-ACP => H2O + 6-methyl-trans-oct-2-enoyl-ACP  (cytosol)

113. 6-methyl-trans-oct-2-enoyl-ACP:NADP+ oxidoreductase (A-specific) (rxn05366_c), EC 1.3.1.0
   NADPH + H+ + 6-methyl-trans-oct-2-enoyl-ACP => NADP + 6-methyl-octanoyl-ACP  (cytosol)

114. 6-methyl-octanoyl-ACP:malonyl-[acyl-carrier-protein] C-acyltransferase (decarboxylating) (rxn05367_c), EC 2.3.1.0
   Malonyl-acyl-carrierprotein- + 6-methyl-octanoyl-ACP => CO2 + ACP + 8-methyl-3-oxo-decanoyl-ACP  (cytosol)
   Genes: 1597__SBML_DOTjSBML_DOT__peg_._2278 and 1597__SBML_DOTjSBML_DOT__peg_._2283

115. 8-methyl-3-oxo-decanoyl-ACP:NADP+ oxidoreductase (rxn05368_c), EC 1.1.1.0
   NADPH + H+ + 8-methyl-3-oxo-decanoyl-ACP => NADP + 8-methyl-3-hydroxy-decanoyl-ACP  (cytosol)

116. 8-methyl-3-hydroxy-decanoyl-ACP hydro-lyase (rxn05369_c), EC 4.2.1.0
   8-methyl-3-hydroxy-decanoyl-ACP => H2O + 8-methyl-trans-dec-2-enoyl-ACP  (cytosol)

117. 8-methyl-trans-dec-2-enoyl-ACP:NADP+ oxidoreductase (A-specific) (rxn05370_c), EC 1.3.1.0
   NADPH + H+ + 8-methyl-trans-dec-2-enoyl-ACP => NADP + 8-methyl-decanoyl-ACP  (cytosol)

118. 8-methyl-decanoyl-ACP:malonyl-[acyl-carrier-protein] C-acyltransferase (decarboxylating) (rxn05371_c), EC 2.3.1.0
   Malonyl-acyl-carrierprotein- + 8-methyl-decanoyl-ACP => CO2 + ACP + 10-methyl-3-oxo-dodecanoyl-ACP  (cytosol)
   Genes: 1597__SBML_DOTjSBML_DOT__peg_._2278 and 1597__SBML_DOTjSBML_DOT__peg_._2283

119. 10-methyl-3-oxo-dodecanoyl-ACP:NADP+ oxidoreductase (rxn05372_c), EC 1.1.1.0
   NADPH + H+ + 10-methyl-3-oxo-dodecanoyl-ACP => NADP + 10-methyl-3-hydroxy-dodecanoyl-ACP  (cytosol)

120. 10-methyl-3-hydroxy-dodecanoyl-ACP hydro-lyase (rxn05373_c), EC 4.2.1.0
   10-methyl-3-hydroxy-dodecanoyl-ACP => H2O + 10-methyl-trans-dodec-2-enoyl-ACP  (cytosol)

121. 10-methyl-trans-dodec-2-enoyl-ACP:NADP+ oxidoreductase (A-specific) (rxn05374_c), EC 1.3.1.0
   NADPH + H+ + 10-methyl-trans-dodec-2-enoyl-ACP => NADP + 10-methyl-dodecanoyl-ACP  (cytosol)

122. 10-methyl-dodecanoyl-ACP:malonyl-[acyl-carrier-protein] C-acyltransferase (decarboxylating) (rxn05375_c), EC 2.3.1.0
   Malonyl-acyl-carrierprotein- + 10-methyl-dodecanoyl-ACP => CO2 + ACP + 12-methyl-3-oxo-tetra-decanoyl-ACP  (cytosol)
   Genes: 1597__SBML_DOTjSBML_DOT__peg_._2278 and 1597__SBML_DOTjSBML_DOT__peg_._2283

123. 12-methyl-3-oxo-tetra-decanoyl-ACP:NADP+ oxidoreductase (rxn05376_c), EC 1.1.1.0
   NADPH + H+ + 12-methyl-3-oxo-tetra-decanoyl-ACP => NADP + 12-methyl-3-hydroxy-tetra-decanoyl-ACP  (cytosol)

124. 12-methyl-3-hydroxy-tetra-decanoyl-ACP hydro-lyase (rxn05377_c), EC 4.2.1.0
   12-methyl-3-hydroxy-tetra-decanoyl-ACP => H2O + 12-methyl-trans-tetra-dec-2-enoyl-ACP  (cytosol)

125. 12-methyl-trans-tetra-dec-2-enoyl-ACP:NADP+ oxidoreductase (A-specific) (rxn05378_c), EC 1.3.1.0
   NADPH + H+ + 12-methyl-trans-tetra-dec-2-enoyl-ACP => NADP + 12-methyl-tetra-decanoyl-ACP  (cytosol)

126. 12-methyl-tetra-decanoyl-ACP:malonyl-[acyl-carrier-protein] C-acyltransferase (decarboxylating) (rxn05379_c), EC 2.3.1.0
   Malonyl-acyl-carrierprotein- + 12-methyl-tetra-decanoyl-ACP => CO2 + ACP + 14-methyl-3-oxo-hexa-decanoyl-ACP  (cytosol)
   Genes: 1597__SBML_DOTjSBML_DOT__peg_._2278 and 1597__SBML_DOTjSBML_DOT__peg_._2283

127. 14-methyl-3-oxo-hexa-decanoyl-ACP:NADP+ oxidoreductase (rxn05380_c), EC 1.1.1.0
   NADPH + H+ + 14-methyl-3-oxo-hexa-decanoyl-ACP => NADP + 14-methyl-3-hydroxy-hexa-decanoyl-ACP  (cytosol)

128. 14-methyl-3-hydroxy-hexa-decanoyl-ACP hydro-lyase (rxn05381_c), EC 4.2.1.0
   14-methyl-3-hydroxy-hexa-decanoyl-ACP => H2O + 14-methyl-trans-hexa-dec-2-enoyl-ACP  (cytosol)

129. 14-methyl-trans-hexa-dec-2-enoyl-ACP:NADP+ oxidoreductase (A-specific) (rxn05382_c), EC 1.3.1.0
   NADPH + H+ + 14-methyl-trans-hexa-dec-2-enoyl-ACP => NADP + 14-methyl-hexa-decanoyl-ACP  (cytosol)

130. DNA replication (rxn13783_c)
   => DNA replication  (cytosol)
   Genes: (1597__SBML_DOTjSBML_DOT__peg_._2547 or 1597__SBML_DOTjSBML_DOT__peg_._2673 or 1597__SBML_DOTjSBML_DOT__peg_._336) and (1597__SBML_DOTjSBML_DOT__peg_._2881 or 1597__SBML_DOTjSBML_DOT__peg_._3109 or 1597__SBML_DOTjSBML_DOT__peg_._3111) and 1597__SBML_DOTjSBML_DOT__peg_._1539 and 1597__SBML_DOTjSBML_DOT__peg_._1540 and 1597__SBML_DOTjSBML_DOT__peg_._1547 and 1597__SBML_DOTjSBML_DOT__peg_._1571 and 1597__SBML_DOTjSBML_DOT__peg_._1581 and 1597__SBML_DOTjSBML_DOT__peg_._1582 and 1597__SBML_DOTjSBML_DOT__peg_._1589 and 1597__SBML_DOTjSBML_DOT__peg_._1626 and 1597__SBML_DOTjSBML_DOT__peg_._2358 and 1597__SBML_DOTjSBML_DOT__peg_._238 and 1597__SBML_DOTjSBML_DOT__peg_._258 and 1597__SBML_DOTjSBML_DOT__peg_._3019 and 1597__SBML_DOTjSBML_DOT__peg_._3026 and 1597__SBML_DOTjSBML_DOT__peg_._3113 and 1597__SBML_DOTjSBML_DOT__peg_._3114 and 1597__SBML_DOTjSBML_DOT__peg_._3120 and 1597__SBML_DOTjSBML_DOT__peg_._3121

131. ATP:guanidinoethyyl-methyl-phosphate phosphotransferase (rxn03046_c), EC 2.7.3.7
   ATP + Guanidinoethyl methyl phosphate <=> ADP + H+ + N'-Phosphoguanidinoethyl methyl phosphate  (cytosol)
   Genes: 1597__SBML_DOTjSBML_DOT__peg_._2930

132. ATP:D-ribose-5-phosphate 1-phosphotransferase (rxn00771_c), EC 2.7.1.18
   ATP + H+ + ribose-5-phosphate <=> ADP + Ribose 1,5-bisphosphate  (cytosol)
   Genes: 1597__SBML_DOTjSBML_DOT__peg_._2185

133. isopentadecanoyl-lipoteichoic acid synthesis (n=24), linked, glucose substituted (rxn10304_c), EC 2.4.1.52
   24 UDP-glucose + Isopentadecanoyllipoteichoic acid (n=24), linked, unsubstituted <=> 24 UDP + Isopentadecanoyllipoteichoic acid (n=24), linked, glucose substituted  (cytosol)
   Genes: 1597__SBML_DOTjSBML_DOT__peg_._1401 or 1597__SBML_DOTjSBML_DOT__peg_._1402 or 1597__SBML_DOTjSBML_DOT__peg_._2545 or 1597__SBML_DOTjSBML_DOT__peg_._2546

134. rxn03463 (rxn03463_c), EC 2.4.99.8
   CMP-N-acetylneuraminate + GT1a <=> CMP + H+ + GQ1  (cytosol)
   Genes: 1597__SBML_DOTjSBML_DOT__peg_._268

135. Acylneuraminyl hydrolase (rxn03465_c), EC 3.2.1.18
   Neu5Ac + GT1b <=> H2O + GQ1  (cytosol)
   Genes: 1597__SBML_DOTjSBML_DOT__peg_._802

136. Lactose galactohydrolase (rxn00816_c), EC 3.2.1.108, 3.2.1.23
   H2O + LACT <=> D-Glucose + Galactose  (cytosol)
   Genes: 1597__SBML_DOTjSBML_DOT__peg_._510 or 1597__SBML_DOTjSBML_DOT__peg_._510

137. Maltodextrin glucosidase (maltopentaose) (rxn08934_c)
   H2O + Maltopentaose <=> D-Glucose + Maltotetraose  (cytosol)
   Genes: 1597__SBML_DOTjSBML_DOT__peg_._1076 or 1597__SBML_DOTjSBML_DOT__peg_._2457

138. Maltodextrin glucosidase (maltohexaose) (rxn08935_c)
   H2O + Maltohexaose <=> D-Glucose + Maltopentaose  (cytosol)
   Genes: 1597__SBML_DOTjSBML_DOT__peg_._1076 or 1597__SBML_DOTjSBML_DOT__peg_._2457

139. Maltodextrin glucosidase (maltotetraose) (rxn08933_c)
   H2O + Maltotetraose <=> D-Glucose + Amylotriose  (cytosol)
   Genes: 1597__SBML_DOTjSBML_DOT__peg_._1076 or 1597__SBML_DOTjSBML_DOT__peg_._2457

140. D-glucose aldose-ketose-isomerase (rxn00223_c), EC 5.3.1.5
   D-Glucose <=> D-Fructose  (cytosol)
   Genes: 1597__SBML_DOTjSBML_DOT__peg_._1881 or (1597__SBML_DOTjSBML_DOT__peg_._2156 or 1597__SBML_DOTjSBML_DOT__peg_._2582)

141. Maltodextrin glucosidase (maltoheptaose) (rxn08936_c)
   H2O + Maltoheptaose <=> D-Glucose + Maltohexaose  (cytosol)
   Genes: 1597__SBML_DOTjSBML_DOT__peg_._1076 or 1597__SBML_DOTjSBML_DOT__peg_._2457

142. beta-glucosidase (methyl-alpha-D-glucoside) (rxn09978_c), EC 3.2.1.21
   H2O + alpha-Methyl-D-glucoside <=> D-Glucose + Methanol  (cytosol)
   Genes: 1597__SBML_DOTjSBML_DOT__peg_._802

143. beta-glucosidase (rxn09979_c), EC 3.2.1.21
   H2O + beta-Methylglucoside <=> D-Glucose + Methanol  (cytosol)
   Genes: 1597__SBML_DOTjSBML_DOT__peg_._802

144. Gal-beta1->3GalNAc-beta1->4Gal-beta1->4Glc-beta1->1'Cer galactohydrolase (rxn03462_c), EC 3.2.1.23
   H2O + GA1 <=> Galactose + GA2  (cytosol)
   Genes: 1597__SBML_DOTjSBML_DOT__peg_._510

145. rxn06752 (rxn06752_c), EC 3.2.1.18
   H2O + GM2 <=> Neu5Ac + GA2  (cytosol)
   Genes: 1597__SBML_DOTjSBML_DOT__peg_._802

146. rxn06394 (rxn06394_c), EC 3.2.1.18
   Neu5Ac + LacCer <=> H2O + GM3  (cytosol)
   Genes: 1597__SBML_DOTjSBML_DOT__peg_._802

147. rxn03467 (rxn03467_c), EC 3.2.1.18
   H2O + GT1b <=> Neu5Ac + GD1b  (cytosol)
   Genes: 1597__SBML_DOTjSBML_DOT__peg_._802

148. rxn06760 (rxn06760_c), EC 3.2.1.18
   Neu5Ac + GM1 <=> H2O + GD1a  (cytosol)
   Genes: 1597__SBML_DOTjSBML_DOT__peg_._802

149. rxn03185 (rxn03185_c), EC 2.4.99.8
   CMP-N-acetylneuraminate + GD1a <=> CMP + H+ + GT1b  (cytosol)
   Genes: 1597__SBML_DOTjSBML_DOT__peg_._268

150. rxn06759 (rxn06759_c), EC 2.4.99.8
   CMP-N-acetylneuraminate + GM1 <=> CMP + H+ + GD1b  (cytosol)
   Genes: 1597__SBML_DOTjSBML_DOT__peg_._268

151. ATP:nucleoside-phosphate phosphotransferase (rxn05814_c), EC 2.7.4.4
   ATP + Nucleoside phosphate <=> ADP + NDP  (cytosol)
   Genes: 1597__SBML_DOTjSBML_DOT__peg_._261

152. myristoyl-lipoteichoic acid synthesis (n=24), unlinked, D-alanine substituted (rxn10317_c)
   24 ATP + 24 D-Alanine + Myristoyllipoteichoic acid (n=24), linked, unsubstituted => 24 PPi + 24 AMP + 50 H+ + Myristoyllipoteichoic acid (n=24), linked, D-alanine substituted  (cytosol)
   Genes: 1597__SBML_DOTjSBML_DOT__peg_._684

153. diacylglycerol kinase (n-C14:1) (rxn08296_c), EC 2.7.1.107
   ATP + 1,2-Diacyl-sn-glycerol ditetradec-7-enoyl <=> ADP + 1,2-ditetradec-7-enoyl-sn-glycerol 3-phosphate  (cytosol)
   Genes: 1597__SBML_DOTjSBML_DOT__peg_._1433